Path2Models BMID000000140554: Tryptophan metabolism
Organism: Vibrio fischeri (strain MJ11)
8 reactions and 6 genes.
The model assigns no subsystems; reactions are grouped by the KEGG pathway of their KEGG reaction, so a group may be only a fragment of its pathway. Arrows are two-way because the pipeline did not curate directions.

1. (S)-3-Hydroxybutanoyl-CoA hydro-lyase, EC 4.2.1.-, 4.2.1.116, 4.2.1.17, 4.2.1.55
   H2O + crotonoyl-CoA(4-) <-> (S)-3-hydroxybutanoyl-CoA(4-)  (intracellular)
   Genes: VFMJ11_0024 or VFMJ11_1943

2. (S)-3-Hydroxybutanoyl-CoA:NAD+ oxidoreductase, EC 1.1.1.157, 1.1.1.211, 1.1.1.35
   H(+) + NADH(2-) + acetoacetyl-CoA(4-) <-> (S)-3-hydroxybutanoyl-CoA(4-) + NAD(+)  (intracellular)
   Genes: VFMJ11_0024 or VFMJ11_1943

3. 2-oxoadipate dehydrogenase complex, EC 1.2.1.52, 1.2.4.2, 1.8.1.4, 2.3.1.61
   CoA + 2-oxoadipate(2-) + NAD(+) <-> NADH(2-) + CO(2) + glutaryl-CoA(5-)  (intracellular)
   Genes: VFMJ11_0861

4. R02670, EC 1.11.1.21, 1.11.1.6
   2 H(+) + 2 hydrogen peroxide + 2 superoxide + Cinnavalininate <-> 2 3-hydroxyanthranilate + 4 dioxygen  (intracellular)
   Genes: VFMJ11_2158 or VFMJ11_A0023

5. 5-Hydroxykynurenamine:oxygen oxidoreductase(deaminating)(flavin-containing), EC 1.4.3.4
   H2O + 5-hydroxykynurenamine + dioxygen <-> NH4(+) + H2O + hydrogen peroxide + quinoline-4,6-diol  (intracellular)
   Genes: VFMJ11_A1186

6. 3-Hydroxykynurenamine:oxygen oxidoreductase(deaminating)(flavin-containing), EC 1.4.3.4
   dioxygen + 3-Hydroxykynurenamine <-> NH4(+) + hydrogen peroxide + quinoline-4,8-diol  (intracellular)
   Genes: VFMJ11_A1186

7. 5-Hydroxytryptamine:oxygen oxidoreductase(deaminating)(flavin-containing), EC 1.4.3.21, 1.4.3.22, 1.4.3.4
   H(+) + H2O + serotonin + dioxygen <-> H(+) + (5-hydroxyindol-3-yl)acetaldehyde + NH4(+) + hydrogen peroxide  (intracellular)
   Genes: VFMJ11_A1186

8. Tryptamine:oxygen oxidoreductase(deaminating), EC 1.4.3.21, 1.4.3.22, 1.4.3.4
   H(+) + H2O + dioxygen + tryptaminium <-> H(+) + NH4(+) + hydrogen peroxide + indole-3-acetaldehyde  (intracellular)
   Genes: VFMJ11_A1186

Genes: VFMJ11_0024, VFMJ11_1943, VFMJ11_2158, VFMJ11_A0023, VFMJ11_A1186, VFMJ11_0861